# Cardiolipin Biosynthesis CL(20:2(11Z,14Z)/16:0/16:1(9Z)/18:1(9Z)) (PW222335)

Organism: Homo sapiens
Category: Metabolic

## Summary
Cardiolipin (CL) is an important component of the inner mitochondrial membrane where it constitutes about 20% of the total lipid composition. It is essential for the optimal function of numerous enzymes that are involved in mitochondrial energy metabolism (Wikipedia). Cardiolipin biosynthesis occurs mainly in the mitochondria, but there also exists an alternative synthesis route for CDP-diacylglycerol that takes place in the endoplasmic reticulum. This second route may supplement this pathway. All membrane-localized enzymes are coloured dark green in the image. First, dihydroxyacetone phosphate (or glycerone phosphate) from glycolysis is used by the cytosolic enzyme glycerol-3-phosphate dehydrogenase [NAD(+)] to synthesize sn-glycerol 3-phosphate. Second, the mitochondrial outer membrane enzyme glycerol-3-phosphate acyltransferase esterifies an acyl-group to the sn-1 position of sn-glycerol 3-phosphate to form 1-acyl-sn-glycerol 3-phosphate (lysophosphatidic acid or LPA). Third, the enzyme 1-acyl-sn-glycerol-3-phosphate acyltransferase converts LPA into phosphatidic acid (PA or 1,2-diacyl-sn-glycerol 3-phosphate) by esterifying an acyl-group to the sn-2 position of the glycerol backbone. PA is then transferred to the inner mitochondrial membrane to continue cardiolipin synthesis. Fourth, magnesium-dependent phosphatidate cytidylyltransferase catalyzes the conversion of PA into CDP-diacylglycerol. Fifth, CDP-diacylglycerol--glycerol-3-phosphate 3-phosphatidyltransferase synthesizes phosphatidylglycerophosphate (PGP). Sixth, phosphatidylglycerophosphatase and protein-tyrosine phosphatase dephosphorylates PGP to form phosphatidylglycerol (PG). Last, cardiolipin synthase catalyzes the synthesis of cardiolipin by transferring a phosphatidyl group from a second CDP-diacylglycerol to PG. It requires a divalent metal cation cofactor.

## Proteins
Glycerol-3-phosphate dehydrogenase [NAD(+)], cytoplasmic (GPD1, P21695); 1-Acyl-sn-glycerol-3-phosphate acyltransferase epsilon (AGPAT5, Q9NUQ2); Phosphatidate cytidylyltransferase 2 (CDS2, O95674); CDP-diacylglycerol--glycerol-3-phosphate 3-phosphatidyltransferase, mitochondrial (PGS1, Q32NB8); Phosphatidylglycerophosphatase and protein-tyrosine phosphatase 1 (PTPMT1, Q8WUK0); Cardiolipin synthase (CRLS1, Q9UJA2); Glycerol-3-phosphate acyltransferase

## Genes in the diagram
GPAM

## Metabolites
CDP-DG(16:1(9Z)/18:1(9Z)); Coenzyme A; Cytidine monophosphate; Cytidine triphosphate; Dihydroxyacetone phosphate; Eicosadienoyl-CoA; Glycerol 3-phosphate; Hydrogen Ion; LysoPA(20:2(11Z,14Z)/0:0); NAD; NADH; PA(20:2(11Z,14Z)/16:0); PG(16:0/16:0); Phosphate; Pyrophosphate; Water

## Reactions among these elements
1. Dihydroxyacetone phosphate + NADH => Glycerol 3-phosphate + NAD; catalyst: Glycerol-3-phosphate dehydrogenase [NAD(+)], cytoplasmic (GPD1)
2. Eicosadienoyl-CoA + Glycerol 3-phosphate => Coenzyme A + LysoPA(20:2(11Z,14Z)/0:0); catalyst: Glycerol-3-phosphate acyltransferase (GPAM)

## References
PMID 16678169, PMID 21173190, PMID 22409430, PMID 18238778, PMID 16460752